Lysine biosynthesis in Lacticaseibacillus rhamnosus GG
Subsystem of Lactobacillus rhamnosus GG ATCC 53103 (Tjmoutinho/Lactobacillus), a genome-scale metabolic model of Lacticaseibacillus rhamnosus GG. It holds 8 reactions and 6 genes.
The model file names no subsystems; reactions are grouped by the subsystem or pathway that their identifiers have in BiGG, VMH, KEGG or MetaCyc, so a group may be only a fragment of its pathway.

- 2-Oxoglutarate + N-acetyl-LL-2,6-diaminopimelate ⇌ L-Glutamate + L-2-Acetamido-6-oxopimelate in the cytosol. Acetyl-L,L-diaminopimelate aminotransferase (EC 2.6.1.-), encoded by 568703_._30_._peg_._2175 or 568703_._30_._peg_._825.
- H2O + Acetyl-CoA + tetrahydrodipicolinate ⇌ CoA + L-2-Acetamido-6-oxopimelate in the cytosol. Acetyl-CoA:L-2,3,4,5-tetrahydrodipicolinate N2-acetyltransferase (EC 2.3.1.89), encoded by 568703_._30_._peg_._114.
- H2O + N-acetyl-LL-2,6-diaminopimelate ⇌ Acetate + LL-2,6-Diaminopimelate in the cytosol. N6-Acetyl-LL-2,6-diaminoheptanedioate amidohydrolase (EC 3.5.1.47), encoded by 568703_._30_._peg_._113.
- LL-2,6-Diaminopimelate ⇌ meso-2,6-Diaminopimelate in the cytosol. LL-2,6-Diaminoheptanedioate 2-epimerase (EC 5.1.1.7), encoded by 568703_._30_._peg_._118.
- H+ + meso-2,6-Diaminopimelate ⇌ CO2 + L-Lysine in the cytosol. meso-2,6-diaminoheptanedioate carboxy-lyase (L-lysine-forming) (EC 4.1.1.20), encoded by 568703_._30_._peg_._115.
- ATP + meso-2,6-Diaminopimelate + UDP-N-acetylmuramoyl-L-alanyl-D-glutamate → ADP + Phosphate + H+ + UDP-N-acetylmuramoyl-L-alanyl-D-gamma-glutamyl-meso-2-6-diaminopimelate in the cytosol. UDP-N-acetylmuramoyl-L-alanyl-D-glutamate:(L)-meso-2,6-diaminoheptanedioate gamma-ligase (ADP-forming) (EC 6.3.2.13), no gene assigned.
- ATP + Ala-Ala + UDP-N-acetylmuramoyl-L-alanyl-D-gamma-glutamyl-meso-2-6-diaminopimelate → ADP + Phosphate + H+ + UDP-N-acetylmuramoyl-L-alanyl-D-glutamyl-6-carboxy-L-lysyl-D-alanyl- D-alanine in the cytosol. UDP-N-acetylmuramoyl-L-alanyl-D-glutamyl-meso-2,6-diaminoheptanedioate:D-alanyl-D-alanine ligase(ADP-forming) (EC 6.3.2.10, 6.3.2.15), no gene assigned.
- L-2-Amino-6-oxopimelate → H2O + H+ + tetrahydrodipicolinate in the cytosol. rxn03012 (EC 3.5.99.-), no gene assigned.